A KEGG organism pathway
Organism: Companilactobacillus alimentarius (Prokaryotes > Bacteria > Bacilli > Companilactobacillus)
Derived from the reference map by orthology, which does not show that the pathway is active here.

Reactions
* Acetoacetyl-[acp] => (3R)-3-Hydroxybutanoyl-[acyl-carrier protein]. (3R)-3-Hydroxybutanoyl-[acyl-carrier protein] + NADP+ <=> Acetoacetyl-[acp] + NADPH + H+ (R04533, EC 1.1.1.100). Catalysed by 3-oxoacyl-[acyl-carrier protein] reductase: LA20249_05130.
* 3-Oxohexanoyl-[acp] => (3R)-3-Hydroxyhexanoyl-[acyl-carrier protein]. (3R)-3-Hydroxyhexanoyl-[acyl-carrier protein] + NADP+ <=> 3-Oxohexanoyl-[acp] + NADPH + H+ (R04953, EC 1.1.1.100). Catalysed by 3-oxoacyl-[acyl-carrier protein] reductase: LA20249_05130.
* 3-Oxooctanoyl-[acp] => (3R)-3-Hydroxyoctanoyl-[acyl-carrier protein]. (3R)-3-Hydroxyoctanoyl-[acyl-carrier protein] + NADP+ <=> 3-Oxooctanoyl-[acp] + NADPH + H+ (R04536, EC 1.1.1.100). Catalysed by 3-oxoacyl-[acyl-carrier protein] reductase: LA20249_05130.
* 3-Oxodecanoyl-[acp] => (3R)-3-Hydroxydecanoyl-[acyl-carrier protein]. (3R)-3-Hydroxydecanoyl-[acyl-carrier protein] + NADP+ <=> 3-Oxodecanoyl-[acp] + NADPH (R04534, EC 1.1.1.100). Catalysed by 3-oxoacyl-[acyl-carrier protein] reductase: LA20249_05130.
* 3-Oxododecanoyl-[acp] => (3R)-3-Hydroxydodecanoyl-[acyl-carrier protein]. (3R)-3-Hydroxydodecanoyl-[acyl-carrier protein] + NADP+ <=> 3-Oxododecanoyl-[acp] + NADPH + H+ (R04964, EC 1.1.1.100). Catalysed by 3-oxoacyl-[acyl-carrier protein] reductase: LA20249_05130.
* 3-Oxotetradecanoyl-[acp] => (3R)-3-Hydroxytetradecanoyl-[acyl-carrier protein]. (3R)-3-Hydroxytetradecanoyl-[acyl-carrier protein] + NADP+ <=> 3-Oxotetradecanoyl-[acp] + NADPH + H+ (R04566, EC 1.1.1.100). Catalysed by 3-oxoacyl-[acyl-carrier protein] reductase: LA20249_05130.
* 3-Oxohexadecanoyl-[acp] => (3R)-3-Hydroxypalmitoyl-[acyl-carrier protein]. (3R)-3-Hydroxypalmitoyl-[acyl-carrier protein] + NADP+ <=> 3-Oxohexadecanoyl-[acp] + NADPH + H+ (R04543, EC 1.1.1.100). Catalysed by 3-oxoacyl-[acyl-carrier protein] reductase: LA20249_05130.
* 3-Oxohexanoyl-CoA <=> Butanoyl-CoA + Acetyl-CoA. Acetyl-CoA + Butanoyl-CoA <=> CoA + 3-Oxohexanoyl-CoA (R01177, EC 2.3.1.9). Catalysed by acetyl-CoA C-acetyltransferase: LA20249_05670.
* Acetoacetyl-CoA <=> Acetyl-CoA. 2 Acetyl-CoA <=> CoA + Acetoacetyl-CoA (R00238, EC 2.3.1.9). Catalysed by acetyl-CoA C-acetyltransferase: LA20249_05670.
* 3-Oxostearoyl-[acp] => (3R)-3-Hydroxyoctadecanoyl-[acyl-carrier protein]. 3-Oxostearoyl-[acp] + NADPH + H+ <=> (3R)-3-Hydroxyoctadecanoyl-[acyl-carrier protein] + NADP+ (R07763, EC 1.1.1.100). Catalysed by 3-oxoacyl-[acyl-carrier protein] reductase: LA20249_05130.

The pathway described above: Fatty acid metabolism - Companilactobacillus alimentarius
KEGG pathway lali01212
Class: Pathway map
